Carotenoid biosynthesis in Corynebacterium glutamicum (strain ATCC 13032 / DSM 20300 / JCM 1318 / LMG 3730 / NCIMB 10025)
Subsystem of Path2Models BMID000000142521, a genome-scale metabolic model of Corynebacterium glutamicum (strain ATCC 13032 / DSM 20300 / JCM 1318 / LMG 3730 / NCIMB 10025). It holds 3 reactions and 2 genes.
The model assigns no subsystems; reactions are grouped by the KEGG pathway of their KEGG reaction, so a group may be only a fragment of its pathway. Arrows are two-way because the pipeline did not curate directions.

- 2 Geranylgeranyl diphosphate <-> diphosphate(3-) + (1R,2R,3R)-prephytoene diphosphate in the intracellular. Geranylgeranyl-diphosphate:geranylgeranyl-diphosphate geranylgeranyltransferase (EC 2.5.1.32, 2.5.1.99), no gene assigned.
- diphosphate(3-) + all-trans-phytoene <-> (1R,2R,3R)-prephytoene diphosphate in the intracellular. prephytoene diphosphate:geranylgeranyl-diphosphate geranylgeranyltransferase (EC 2.5.1.32, 2.5.1.99), encoded by MetaCyc_GJDM_621_MONOMER or MetaCyc_GJDM_2408_MONOMER.
- diphosphate(3-) + 15-cis-phytoene <-> (1R,2R,3R)-prephytoene diphosphate in the intracellular. prephytoene diphosphate:geranylgeranyl-diphosphate geranylgeranyltransferase (EC 2.5.1.32), encoded by MetaCyc_GJDM_621_MONOMER or MetaCyc_GJDM_2408_MONOMER.

Genes: MetaCyc_GJDM_621_MONOMER, MetaCyc_GJDM_2408_MONOMER